# Nitrogen cycle - Legionella pneumophila Corby
KEGG pathway lpc01310
Organism: Legionella pneumophila Corby (Prokaryotes > Bacteria > other Gammaproteobacteria > Legionella)
Projected from a reference pathway through KEGG orthologs, so not all of it need apply to this organism.
Class: Pathway map

Reactions:
Nitric oxide => Nitrous oxide. 2 Nitric oxide + 2 Ferrocytochrome c + 2 H+ <=> Nitrous oxide + 2 Ferricytochrome c + H2O (R00294, EC 1.7.2.5). Catalysed by nitric oxide reductase subunit B: LPC_1704.
